Transport, extracellular in Enterococcus faecium E0120 (part 2 of 2)
Subsystem of AGORA2 Enterococcus faecium E0120, a genome-scale metabolic model of Enterococcus faecium E0120, version 2.01. It holds 158 reactions and 200 genes.

- ATP [cytosol] + Glycylproline [extracellular space] + H2O [cytosol] → ADP [cytosol] + Glycylproline [cytosol] + H+ [cytosol] + phosphate [cytosol]. Glycyl-L-proline transport via ABC system, encoded by (OGA_RS13700 or OGA_RS13305 or OGA_RS16480) or (OGA_RS16470 or OGA_RS13295 or OGA_RS13710) or (OGA_RS16475 or OGA_RS13300 or OGA_RS13695) or (OGA_RS13715 or OGA_RS13285 or OGA_RS16455). MetaNetX MNXR27780.
- ATP [cytosol] + Glycyl-L-tyrosine [extracellular space] + H2O [cytosol] → ADP [cytosol] + Glycyl-L-tyrosine [cytosol] + H+ [cytosol] + phosphate [cytosol]. Glycyl-L-tyrosine transport via ABC system, encoded by (OGA_RS13305 or OGA_RS13700 or OGA_RS16480) or (OGA_RS13295 or OGA_RS16470 or OGA_RS13710) or (OGA_RS13300 or OGA_RS13695 or OGA_RS16475) or (OGA_RS16455 or OGA_RS13715 or OGA_RS13285). MetaNetX MNXR29611.
- Glycine [extracellular space] + H+ [extracellular space] ⇌ Glycine [cytosol] + H+ [cytosol]. Glycine Reversible Transport via Proton Symport, encoded by 1138881.3.1195_7.peg or 1138881.3.1554_7.peg or 1138881.3.1694_7.peg. MetaNetX MNXR100368.
- H2O [extracellular space] ⇌ H2O [cytosol]. H2O Transport via Diffusion, no gene assigned. MetaNetX MNXR98641.
- ATP [cytosol] + H2O [cytosol] + Protoheme [extracellular space] → ADP [cytosol] + H+ [cytosol] + Protoheme [cytosol] + phosphate [cytosol]. Heme transport via ABC system (EC 3.6.3.41), no gene assigned. MetaNetX MNXR76153.
- ATP [cytosol] + H2O [cytosol] + Hg2+ [cytosol] → ADP [cytosol] + H+ [cytosol] + Hg2+ [extracellular space] + phosphate [cytosol]. Mercury (Hg+2) ABC transporter, encoded by OGA_RS10910 or OGA_RS19280 or OGA_RS07855 or OGA_RS19340 or OGA_RS10885 or OGA_RS19290 or OGA_RS14470 or OGA_RS10880 or OGA_RS17970 or OGA_RS19325. MetaNetX MNXR2956.
- L-histidine [cytosol] ⇌ L-histidine [extracellular space]. Transport of L-Histidine by Y+ Transporter, encoded by 1138881.3.1341_16.peg.
- 4-Amino-5-hydroxymethyl-2-methylpyrimidine [extracellular space] + ATP [cytosol] + H2O [cytosol] → 4-Amino-5-hydroxymethyl-2-methylpyrimidine [cytosol] + ADP [cytosol] + H+ [cytosol] + phosphate [cytosol]. Hydroxymethylpyrimidine transport via ABC, encoded by 1138881.3.482.peg.
- Hypoxanthine [extracellular space] ⇌ Hypoxanthine [cytosol]. Hypoxanthine Transport, encoded by OGA_RS14745 or OGA_RS18000. MetaNetX MNXR100749.
- H+ [extracellular space] + L-isoleucine [extracellular space] ⇌ H+ [cytosol] + L-isoleucine [cytosol]. L-isoleucine reversible transport via proton symport, encoded by OGA_RS13935 or OGA_RS11070. MetaNetX MNXR3095.
- L-isoleucine [extracellular space] + Sodium [extracellular space] → L-isoleucine [cytosol] + Sodium [cytosol]. Transport of L-Isoleucine  via Sodium Symport, encoded by 1138881.3.1552_27.peg. MetaNetX MNXR100823.
- H+ [extracellular space] + Lactulose [extracellular space] ⇌ H+ [cytosol] + Lactulose [cytosol]. Lactulose transport via proton symport, no gene assigned.
- Lactose [extracellular space] + Phosphoenolpyruvate [cytosol] → Lactose 6-phosphate [cytosol] + Pyruvate [cytosol]. Lactose transport via PEP:Pyr PTS (EC 2.8.3.1), encoded by OGA_RS13355 or OGA_RS13350 or OGA_RS13355. MetaNetX MNXR3198.
- ATP [cytosol] + H2O [cytosol] + Lactose [extracellular space] → ADP [cytosol] + H+ [cytosol] + Lactose [cytosol] + phosphate [cytosol]. lactose transport via ABC system (import), encoded by unknown gene and OGA_RS12630 and unknown gene. MetaNetX MNXR3207.
- H+ [extracellular space] + L-leucine [extracellular space] ⇌ H+ [cytosol] + L-leucine [cytosol]. L-leucine reversible transport via proton symport, encoded by OGA_RS11070 or OGA_RS13935. MetaNetX MNXR3223.
- L-leucine [extracellular space] + Sodium [extracellular space] → L-leucine [cytosol] + Sodium [cytosol]. Transport of L-Leucine via Sodium Symport, encoded by 1138881.3.1552_27.peg. MetaNetX MNXR101056.
- H+ [extracellular space] + L-lysine [extracellular space] ⇌ H+ [cytosol] + L-lysine [cytosol]. L-lysine reversible transport via proton symport, encoded by 1138881.3.1555_28.peg or 1138881.3.1556_23_24.peg or 1138881.3.1556_23_24.peg. MetaNetX MNXR3355.
- H+ [extracellular space] + L-lactate [extracellular space] ⇌ H+ [cytosol] + L-lactate [cytosol]. L-Lactate Reversible Transport via Proton Symport, no gene assigned. MetaNetX MNXR101277.
- ATP [cytosol] + H2O [cytosol] + Maltohexaose [extracellular space] → ADP [cytosol] + H+ [cytosol] + Maltohexaose [cytosol] + phosphate [cytosol]. maltohexaose transport via ABC system, encoded by (OGA_RS20330 or OGA_RS08795 or OGA_RS20325) or (OGA_RS16155 or OGA_RS08790) or OGA_RS08800. MetaNetX MNXR55687.
- ATP [cytosol] + H2O [cytosol] + maltotriose [extracellular space] → ADP [cytosol] + H+ [cytosol] + maltotriose [cytosol] + phosphate [cytosol]. Maltotriose transport via ABC system (EC 3.6.3), encoded by (OGA_RS20330 or OGA_RS08795 or OGA_RS20325) and unknown gene and (OGA_RS16155 or OGA_RS08790) and OGA_RS08800. MetaNetX MNXR55689.
- ATP [cytosol] + H2O [cytosol] + Maltose [extracellular space] → ADP [cytosol] + H+ [cytosol] + Maltose [cytosol] + phosphate [cytosol]. maltose transport via ABC system (EC 3.6.3.19), encoded by (OGA_RS19680 and OGA_RS19685 and OGA_RS19690) or OGA_RS16530 or unknown genes and OGA_RS12630) or ((OGA_RS20325 or OGA_RS20330 or OGA_RS08795) and (OGA_RS16155 or OGA_RS08790) and OGA_RS08800). MetaNetX MNXR3403.
- Maltose [extracellular space] + Phosphoenolpyruvate [cytosol] → Maltose 6-phosphate [cytosol] + Pyruvate [cytosol]. maltose transport via PEP:Pyr PTS, encoded by unknown gene and OGA_RS14955 and OGA_RS17830 and OGA_RS14955. MetaNetX MNXR3404.
- ATP [cytosol] + H2O [cytosol] + mannotriose (beta-1,4) [extracellular space] → ADP [cytosol] + H+ [cytosol] + mannotriose (beta-1,4) [cytosol] + phosphate [cytosol]. mannotriose transport via ABC transporter, no gene assigned.
- ATP [cytosol] + H2O [cytosol] + D-Mannose [extracellular space] → ADP [cytosol] + H+ [cytosol] + D-Mannose [cytosol] + phosphate [cytosol]. mannose transport via ABC transporter, no gene assigned.
- D-Mannose [extracellular space] + Phosphoenolpyruvate [cytosol] → D-Mannose 6-phosphate [cytosol] + Pyruvate [cytosol]. D-mannose transport via PEP:Pyr PTS, encoded by (OGA_RS08435 or OGA_RS16580 or OGA_RS17290) or (OGA_RS17830 and (OGA_RS17280 or OGA_RS17275 or OGA_RS08425 or OGA_RS16570) and (OGA_RS17285 or OGA_RS16575 or OGA_RS08430) and (OGA_RS08420 or OGA_RS17280 or OGA_RS16565) and unknown gene). MetaNetX MNXR3429.
- ATP [cytosol] + H2O [cytosol] + L-methionyl-L-alanine [extracellular space] → ADP [cytosol] + H+ [cytosol] + L-methionyl-L-alanine [cytosol] + phosphate [cytosol]. L-methionyl-L-alanine transport via ABC system, encoded by (OGA_RS16480 or OGA_RS13700 or OGA_RS13305) or (OGA_RS13710 or OGA_RS16470 or OGA_RS13295) or (OGA_RS16475 or OGA_RS13695 or OGA_RS13300) or (OGA_RS13715 or OGA_RS13285 or OGA_RS16455). MetaNetX MNXR79907.
- ATP [cytosol] + H2O [cytosol] + D-Methionine [extracellular space] → ADP [cytosol] + H+ [cytosol] + D-Methionine [cytosol] + phosphate [cytosol]. D-methionine transport via ABC system, encoded by (OGA_RS14445 or OGA_RS12420 or OGA_RS12090) and (OGA_RS14450 or OGA_RS12415 or OGA_RS12085) and unknown gene. MetaNetX MNXR3489.
- ATP [cytosol] + H2O [cytosol] + L-Methionine Sulfoxide [extracellular space] → ADP [cytosol] + H+ [cytosol] + L-Methionine Sulfoxide [cytosol] + phosphate [cytosol]. L-methionine S-oxide transport via ABC system, encoded by unknown gene and (OGA_RS14450 or OGA_RS12085 or OGA_RS12415) and (OGA_RS12090 or OGA_RS12420 or OGA_RS14445). MetaNetX MNXR3496.
- ATP [cytosol] + H2O [cytosol] + L-methionine-R-sulfoxide [extracellular space] → ADP [cytosol] + H+ [cytosol] + L-methionine-R-sulfoxide [cytosol] + phosphate [cytosol]. L-methionine R-oxide transport via ABC system, encoded by unknown gene and (OGA_RS12090 or OGA_RS12420 or OGA_RS14445) and (OGA_RS12415 or OGA_RS12085 or OGA_RS14450). MetaNetX MNXR27805.
- ATP [cytosol] + H2O [cytosol] + L-methionine [extracellular space] → ADP [cytosol] + H+ [cytosol] + L-methionine [cytosol] + phosphate [cytosol]. L-methionine transport via ABC system, encoded by 1138881.3.1199_25.peg or 1138881.3.1200_24.peg or 1138881.3.1201_23.peg or 1138881.3.1268_25.peg or 1138881.3.1269_24.peg or 1138881.3.1270_23.peg or 1138881.3.1661_23.peg or 1138881.3.1662_24.peg or 1138881.3.1663_25.peg or 1138881.3.2418_23.peg. MetaNetX MNXR3503.
- Menaquinone 8 [cytosol] ⇌ Menaquinone 8 [extracellular space]. Menaquinone Secretion/ Uptake (Menaquinone 8), no gene assigned.
- D-Mannitol [extracellular space] + Phosphoenolpyruvate [cytosol] → D-Mannitol 1-phosphate [cytosol] + Pyruvate [cytosol]. mannitol transport via PEP:Pyr PTS, encoded by unknown gene and (OGA_RS16300 or OGA_RS16275) and OGA_RS17830 and (OGA_RS16285 or OGA_RS14685 or OGA_RS16305) and (OGA_RS16300 or OGA_RS16275). MetaNetX MNXR38088.
- ATP [cytosol] + H2O [cytosol] + Mn2+ [extracellular space] → ADP [cytosol] + H+ [cytosol] + Mn2+ [cytosol] + phosphate [cytosol]. manganese transport via ABC system (EC 3.6.3.35), encoded by OGA_RS12755 and OGA_RS12750 and OGA_RS12760 and unknown gene. MetaNetX MNXR19986.
- H+ [extracellular space] + Mn2+ [extracellular space] → H+ [cytosol] + Mn2+ [cytosol]. manganese transport in via proton symport, encoded by OGA_RS11150. MetaNetX MNXR69476.
- Menaquinone 7 [cytosol] → Menaquinone 7 [extracellular space]. Menaquinone 7 secretion, no gene assigned.
- ATP [cytosol] + H2O [cytosol] + Nicotinate [extracellular space] → ADP [cytosol] + H+ [cytosol] + Nicotinate [cytosol] + phosphate [cytosol]. Nicotinic acid transport in via ABC transporter, encoded by 1138881.3.2090.peg.
- H+ [extracellular space] + Sodium [cytosol] ⇌ H+ [cytosol] + Sodium [extracellular space]. Sodium Proton Antiporter (H:Na Is 1:1), encoded by (OGA_RS06895 or OGA_RS08880) or ((OGA_RS08880 or OGA_RS06895) and unknown gene). MetaNetX MNXR101803.
- Ammonium [extracellular space] ⇌ Ammonium [cytosol]. Transport of Ammonium ion (EC 3.2.1.18), no gene assigned. MetaNetX MNXR82602.
- O2 [extracellular space] → O2 [cytosol]. O2 transport in via diffusion, no gene assigned.
- ATP [cytosol] + H2O [cytosol] + Lead [cytosol] → ADP [cytosol] + H+ [cytosol] + Lead [extracellular space] + phosphate [cytosol]. Lead (Pb+2) ABC transporter, encoded by OGA_RS10885 or OGA_RS19340 or OGA_RS07855 or OGA_RS19280 or OGA_RS10910 or OGA_RS19325 or OGA_RS10880 or OGA_RS17970 or OGA_RS14470 or OGA_RS19290. MetaNetX MNXR94339.
- ATP [cytosol] + H2O [cytosol] + phosphate [extracellular space] → ADP [cytosol] + H+ [cytosol] + 2 phosphate [cytosol]. phosphate transport via ABC system (EC 3.6.3.27), encoded by OGA_RS11255 and OGA_RS11250 and (OGA_RS11240 or OGA_RS11245) and (OGA_RS11260 or OGA_RS10790). MetaNetX MNXR4293.
- ATP [cytosol] + H2O [cytosol] + (R)-Pantothenate [extracellular space] → ADP [cytosol] + H+ [cytosol] + phosphate [cytosol] + (R)-Pantothenate [cytosol]. Pantothenate transport via ECF transporter, encoded by 1138881.3.1154.peg or 1138881.3.410.peg.
- ATP [cytosol] + H2O [cytosol] + L-proline [extracellular space] → ADP [cytosol] + H+ [cytosol] + phosphate [cytosol] + L-proline [cytosol]. L-proline transport via ABC system, encoded by OGA_RS07100 or OGA_RS07095. MetaNetX MNXR4453.
- ATP [cytosol] + H2O [cytosol] + Putrescine [extracellular space] → ADP [cytosol] + H+ [cytosol] + phosphate [cytosol] + Putrescine [cytosol]. Putrescine-ABC transport (EC 3.6.3.31), encoded by OGA_RS11825 and unknown gene and OGA_RS11830 and OGA_RS11835 and unknown genes and OGA_RS11840. MetaNetX MNXR29076.
- ATP [cytosol] + H2O [cytosol] + Ubiquinone-8 [extracellular space] → ADP [cytosol] + H+ [cytosol] + phosphate [cytosol] + Ubiquinone-8 [cytosol]. Ubiquinone-8 uptake via ABC transporter, no gene assigned.
- H+ [extracellular space] + Riboflavin [extracellular space] ⇌ H+ [cytosol] + Riboflavin [cytosol]. riboflavin transport in via proton symport reversible, encoded by OGA_RS06795. MetaNetX MNXR4624.
- ATP [cytosol] + H2O [cytosol] + Riboflavin [extracellular space] → ADP [cytosol] + H+ [cytosol] + phosphate [cytosol] + Riboflavin [cytosol]. Riboflavin Transport (ATP Dependent), encoded by 1138881.3.87.peg. MetaNetX MNXR104031.
- Phosphoenolpyruvate [cytosol] + Salicin [extracellular space] → Pyruvate [cytosol] + Salicin 6-phosphate [cytosol]. salicin transport via PEP:Pyr PTS, encoded by (OGA_RS11125 or OGA_RS14765 or OGA_RS07925 or OGA_RS07920 or OGA_RS12180 or OGA_RS16830) and unknown gene and OGA_RS17830 and (OGA_RS14765 or OGA_RS11125 or OGA_RS07925 or OGA_RS07920 or OGA_RS12180 or OGA_RS16830) and (OGA_RS11125 or OGA_RS14765 or OGA_RS07925 or OGA_RS07920 or OGA_RS12180 or OGA_RS16830). MetaNetX MNXR55898.
- Phosphoenolpyruvate [cytosol] + D-glucitol [extracellular space] → Pyruvate [cytosol] + D-Sorbitol 6-phosphate [cytosol]. D sorbitol transport via PEPPyr PTS, encoded by (OGA_RS09190 or OGA_RS16225) and unknown gene and OGA_RS09200 and OGA_RS17830 and OGA_RS09195. MetaNetX MNXR4785.
- H+ [extracellular space] + L-serine [extracellular space] ⇌ H+ [cytosol] + L-serine [cytosol]. L-serine reversible transport via proton symport, encoded by OGA_RS14595 or OGA_RS13945. MetaNetX MNXR104352.
- ATP [cytosol] + H2O [cytosol] + Siroheme [extracellular space] → ADP [cytosol] + H+ [cytosol] + phosphate [cytosol] + Siroheme [cytosol]. Siroheme transport via ABC system, no gene assigned.
- H+ [extracellular space] + sulfate [extracellular space] ⇌ H+ [cytosol] + sulfate [cytosol]. sulfate transport in via proton symport, encoded by OGA_RS17245. MetaNetX MNXR4870.
- ATP [cytosol] + H2O [cytosol] + Spermidine [extracellular space] → ADP [cytosol] + H+ [cytosol] + phosphate [cytosol] + Spermidine [cytosol]. spermidine transport via ABC system (EC 3.6.3.31), encoded by OGA_RS11835 and OGA_RS11830 and unknown gene and OGA_RS11825 and unknown genes and OGA_RS11840. MetaNetX MNXR29075.
- H+ [extracellular space] + Succinate [extracellular space] ⇌ H+ [cytosol] + Succinate [cytosol]. succinate transport via proton symport, no gene assigned. MetaNetX MNXR4949.
- Phosphoenolpyruvate [cytosol] + Sucrose [extracellular space] → Pyruvate [cytosol] + Sucrose 6-phosphate [cytosol]. sucrose transport via PEP:Pyr PTS (EC 2.7.1.69), encoded by unknown gene and (OGA_RS12025 or OGA_RS10610) and OGA_RS17830 and (OGA_RS10610 or OGA_RS12025). MetaNetX MNXR4963.
- ATP [cytosol] + H2O [cytosol] + Thiamin [extracellular space] → ADP [cytosol] + H+ [cytosol] + phosphate [cytosol] + Thiamin [cytosol]. thiamine transport via ABC system, encoded by 1138881.3.152_24.peg or 1138881.3.153_23.peg or 1138881.3.154_25.peg. MetaNetX MNXR5051.
- H+ [extracellular space] + L-threonine [extracellular space] ⇌ H+ [cytosol] + L-threonine [cytosol]. L-threonine reversible transport via proton symport, no gene assigned. MetaNetX MNXR5067.
- Phosphoenolpyruvate [cytosol] + Trehalose [extracellular space] → Pyruvate [cytosol] + alpha,alpha-Trehalose 6-phosphate [cytosol]. trehalose transport via PEP:Pyr PTS (EC 2.7.1.69), encoded by OGA_RS17830 and OGA_RS13890 and unknown gene and OGA_RS13890. MetaNetX MNXR5126.
- H+ [extracellular space] + L-tryptophan [extracellular space] ⇌ H+ [cytosol] + L-tryptophan [cytosol]. L-tryptophan reversible transport via proton symport, no gene assigned. MetaNetX MNXR5145.
- H+ [extracellular space] + Tyramine [extracellular space] ⇌ H+ [cytosol] + Tyramine [cytosol]. Tyramine transport in via proton symport reversible, no gene assigned.
- H+ [extracellular space] + L-tyrosine [extracellular space] ⇌ H+ [cytosol] + L-tyrosine [cytosol]. L-tyrosine reversible transport via proton symport, encoded by 1138881.3.1693.peg or 1138881.3.1762.peg. MetaNetX MNXR5180.
- H+ [extracellular space] + uracil [extracellular space] → H+ [cytosol] + uracil [cytosol]. uracil transport in via proton symport, encoded by OGA_RS08375.
- H+ [extracellular space] + L-valine [extracellular space] ⇌ H+ [cytosol] + L-valine [cytosol]. L-valine reversible transport via proton symport, encoded by OGA_RS11070 or OGA_RS13935. MetaNetX MNXR5323.
- Sodium [extracellular space] + L-valine [extracellular space] → Sodium [cytosol] + L-valine [cytosol]. L-Valine Transport in via Sodium Symport, encoded by 1138881.3.1552_27.peg. MetaNetX MNXR105189.
- H+ [extracellular space] + Xanthine [extracellular space] → H+ [cytosol] + Xanthine [cytosol]. xanthine transport in via proton symport, encoded by 1138881.3.184.peg.
- aldehydo-D-xylose [extracellular space] ⇌ aldehydo-D-xylose [cytosol]. D-Xylose Reversible Transport, encoded by OGA_RS16180 or OGA_RS09665. MetaNetX MNXR105270.
- Chloride [extracellular space] ⇌ Chloride [cytosol]. Major Facilitator(MFS) TCDB:2.A.1.14.6, encoded by OGA_RS10980. MetaNetX MNXR1218.
- 7-Aminoclonazepam [extracellular space] ⇌ 7-Aminoclonazepam [cytosol]. 7-Aminoclonazepam transport, reversible, hypothetical reaction, no gene assigned.
- 7-Amino Nitrozepam [extracellular space] ⇌ 7-Amino Nitrozepam [cytosol]. 7-Amino Nitrozepam transport, reversible, hypothetical reaction, no gene assigned.
- Chloramphenicol [extracellular space] ⇌ Chloramphenicol [cytosol]. Chloramphenicol transport, reversible, hypothetical reaction, no gene assigned.
- Clonazepam [extracellular space] ⇌ Clonazepam [cytosol]. Clonazepam transport, reversible, hypothetical reaction, no gene assigned.
- 1,4-Dihydroxy-2-naphthoate [extracellular space] ⇌ 1,4-Dihydroxy-2-naphthoate [cytosol]. Transport of 1,4-Dihydroxy-2-naphthoate, hypothetical reaction, no gene assigned.
- Nitrosochloramphenicol [extracellular space] ⇌ Nitrosochloramphenicol [cytosol]. Nitrosochloramphenicol transport, reversible, hypothetical reaction, no gene assigned.
- Nitrazepam, Benzalin, Neozepam [extracellular space] ⇌ Nitrazepam, Benzalin, Neozepam [cytosol]. Nitrazepam transport, reversible, hypothetical reaction, no gene assigned.
- ATP [cytosol] + Cu2+ [extracellular space] + H2O [cytosol] → ADP [cytosol] + Cu2+ [cytosol] + H+ [cytosol] + phosphate [cytosol]. Copper transport via ABC system (EC 3.6.3.4), encoded by OGA_RS19325 or OGA_RS17970 or OGA_RS10880 or OGA_RS14470 or OGA_RS19200 or OGA_RS19290 or OGA_RS10885 or OGA_RS19340 or OGA_RS07855 or OGA_RS19280 or OGA_RS10910. MetaNetX MNXR19990.
- ATP [cytosol] + Cu2+ [cytosol] + H2O [cytosol] → ADP [cytosol] + Cu2+ [extracellular space] + H+ [cytosol] + phosphate [cytosol]. Copper export via ATPase (EC 3.6.3, 3.6.3.4), encoded by OGA_RS19325 or OGA_RS17970 or OGA_RS10880 or OGA_RS14470 or OGA_RS19200 or OGA_RS19290 or OGA_RS10885 or OGA_RS19340 or OGA_RS07855 or OGA_RS19280 or OGA_RS10910. MetaNetX MNXR19990.
- ATP [cytosol] + Folate [cytosol] + H2O [cytosol] → ADP [cytosol] + Folate [extracellular space] + H+ [cytosol] + phosphate [cytosol]. Folate Transport by ABCa11, encoded by 1138881.3.119_25.peg or 1138881.3.1478_27.peg or 1138881.3.1479_27.peg or 1138881.3.1480_26.peg or 1138881.3.2093_25.peg.
- Folate [extracellular space] + H+ [extracellular space] ⇌ Folate [cytosol] + H+ [cytosol]. Folate Transport via Proton Symport, no gene assigned. MetaNetX MNXR99612.
- ATP [cytosol] + H2O [cytosol] + magnesium [extracellular space] → ADP [cytosol] + H+ [cytosol] + magnesium [cytosol] + phosphate [cytosol]. magnesium transport via ABC system (EC 3.6.3.2), no gene assigned. MetaNetX MNXR3513.
- magnesium [cytosol] ⇌ magnesium [extracellular space]. magnesium transport in/out via permease (no H+), encoded by OGA_RS17360. MetaNetX MNXR3516.
- ATP [cytosol] + H2O [cytosol] + D-ribose [cytosol] → ADP [cytosol] + H+ [cytosol] + phosphate [cytosol] + D-ribose [extracellular space]. D-ribose transport out via ABC system, encoded by unknown gene and OGA_RS15110 and unknown genes. MetaNetX MNXR69860.
- ATP [cytosol] + H2O [cytosol] + D-ribose [extracellular space] → ADP [cytosol] + H+ [cytosol] + phosphate [cytosol] + D-ribose [cytosol]. D-ribose transport via ABC system (EC 3.6.3.17), encoded by unknown gene and OGA_RS15110 and unknown genes. MetaNetX MNXR69860.